A KEGG organism pathway
Organism: Neisseria meningitidis NZ-05/33 (serogroup B) (Prokaryotes > Bacteria > Betaproteobacteria > Neisseria) (part 2 of 5)
Projected from a reference pathway through KEGG orthologs, so not all of it need apply to this organism.

Reaction sequence 10
4. 3-Hydroxyglutaryl-[acp] methyl ester <=> Enoylglutaryl-[acp] methyl ester. 3-Hydroxyglutaryl-[acp] methyl ester <=> Enoylglutaryl-[acp] methyl ester + H2O (R10117, EC 4.2.1.59). Catalysed by 3-hydroxyacyl-[acyl-carrier-protein] dehydratase: fabZ.
5. Enoylglutaryl-[acp] methyl ester <=> Glutaryl-[acp] methyl ester. Enoylglutaryl-[acp] methyl ester + NADPH + H+ <=> Glutaryl-[acp] methyl ester + NADP+ (R10118, EC 1.3.1.10). Catalysed by enoyl-[acyl-carrier protein] reductase I: fabI.
6. Glutaryl-[acp] methyl ester <=> 3-Ketopimeloyl-[acp] methyl ester. Glutaryl-[acp] methyl ester + Malonyl-[acyl-carrier protein] <=> 3-Ketopimeloyl-[acp] methyl ester + CO2 + Acyl-carrier protein (R10119, EC 2.3.1.179). Catalysed by 3-oxoacyl-[acyl-carrier-protein] synthase II: fabF, NMBNZ0533_1678.
7. 3-Ketopimeloyl-[acp] methyl ester <=> 3-Hydroxypimeloyl-[acp] methyl ester. 3-Ketopimeloyl-[acp] methyl ester + NADPH + H+ <=> 3-Hydroxypimeloyl-[acp] methyl ester + NADP+ (R10120, EC 1.1.1.100). Catalysed by 3-oxoacyl-[acyl-carrier protein] reductase: fabG.
8. 3-Hydroxypimeloyl-[acp] methyl ester <=> Enoylpimeloyl-[acp] methyl ester. 3-Hydroxypimeloyl-[acp] methyl ester <=> Enoylpimeloyl-[acp] methyl ester + H2O (R10121, EC 4.2.1.59). Catalysed by 3-hydroxyacyl-[acyl-carrier-protein] dehydratase: fabZ.
9. Enoylpimeloyl-[acp] methyl ester <=> Pimeloyl-[acyl-carrier protein] methyl ester. Enoylpimeloyl-[acp] methyl ester + NADPH + H+ <=> Pimeloyl-[acyl-carrier protein] methyl ester + NADP+ (R10122, EC 1.3.1.10). Catalysed by enoyl-[acyl-carrier protein] reductase I: fabI.
10. Pimeloyl-[acyl-carrier protein] methyl ester <=> Pimeloyl-[acyl-carrier protein]. Pimeloyl-[acyl-carrier protein] methyl ester + H2O <=> Pimeloyl-[acyl-carrier protein] + Methanol (R09725, EC 3.1.1.85). Catalysed by pimeloyl-[acyl-carrier protein] methyl ester esterase: bioH (NMBNZ0533_0271); pimeloyl-[acyl-carrier protein] methyl ester esterase: NMBNZ0533_1778.

Reaction sequence 11
1. ADP <=> dADP. dADP + Thioredoxin disulfide + H2O <=> Thioredoxin + ADP (R02017, EC 1.17.4.1). Catalysed by ribonucleoside-diphosphate reductase alpha chain: nrdA (NMBNZ0533_1281); ribonucleoside-diphosphate reductase beta chain: nrdB (NMBNZ0533_1278).
2. dADP <=> dATP. ATP + dADP <=> ADP + dATP (R01137, EC 2.7.4.6). Catalysed by nucleoside-diphosphate kinase: ndk (NMBNZ0533_1296).
3. New starting compound: GDP <=> dGDP. dGDP + Thioredoxin disulfide + H2O <=> GDP + Thioredoxin (R02019, EC 1.17.4.1). Catalysed by ribonucleoside-diphosphate reductase alpha chain: nrdA; ribonucleoside-diphosphate reductase beta chain: nrdB.
4. dGDP <=> dGTP. ATP + dGDP <=> ADP + dGTP (R01857, EC 2.7.4.6). Catalysed by nucleoside-diphosphate kinase: ndk.
5. New starting compound: CDP <=> dCDP. dCDP + Thioredoxin disulfide + H2O <=> Thioredoxin + CDP (R02024, EC 1.17.4.1). Catalysed by ribonucleoside-diphosphate reductase alpha chain: nrdA; ribonucleoside-diphosphate reductase beta chain: nrdB.
6. dCDP <=> dCTP. ATP + dCDP <=> ADP + dCTP (R02326, EC 2.7.4.6). Catalysed by nucleoside-diphosphate kinase: ndk.
7. New starting compound: UDP <=> dUDP. dUDP + Thioredoxin disulfide + H2O <=> Thioredoxin + UDP (R02018, EC 1.17.4.1). Catalysed by ribonucleoside-diphosphate reductase alpha chain: nrdA; ribonucleoside-diphosphate reductase beta chain: nrdB.
8. dUDP <=> dUTP. ATP + dUDP <=> ADP + dUTP (R02331, EC 2.7.4.6). Catalysed by nucleoside-diphosphate kinase: ndk.

Reaction sequence 12
1. L-Glutamyl-tRNA(Glu) <=> (S)-4-Amino-5-oxopentanoate. Reaction R04109 (hemA), as in step 2 of reaction sequence 9.
2. (S)-4-Amino-5-oxopentanoate <=> 5-Aminolevulinate. Reaction R02272 (hemL), as in step 3 of reaction sequence 9.
3. 5-Aminolevulinate <=> Porphobilinogen. Reaction R00036 (hemB), as in step 4 of reaction sequence 9.
4. Porphobilinogen <=> Hydroxymethylbilane. Reaction R00084 (hemC), as in step 5 of reaction sequence 9.
5. Hydroxymethylbilane <=> Uroporphyrinogen III. Reaction R03165 (hemD), as in step 6 of reaction sequence 9.
6. Uroporphyrinogen III <=> Precorrin 2. 2 S-Adenosyl-L-methionine + Uroporphyrinogen III <=> 2 S-Adenosyl-L-homocysteine + Precorrin 2 (R03194, EC 2.1.1.107). Catalysed by uroporphyrin-III C-methyltransferase / precorrin-2 dehydrogenase / sirohydrochlorin ferrochelatase: cysG (NMBNZ0533_1167); uroporphyrin-III C-methyltransferase: NMBNZ0533_0829.
7. Precorrin 2 <=> Sirohydrochlorin. Precorrin 2 + NAD+ <=> Sirohydrochlorin + NADH + H+ (R03947, EC 1.3.1.76). Catalysed by uroporphyrin-III C-methyltransferase / precorrin-2 dehydrogenase / sirohydrochlorin ferrochelatase: cysG.
8. Sirohydrochlorin <=> Siroheme. Siroheme + 2 H+ <=> Fe2+ + Sirohydrochlorin (R02864, EC 4.99.1.4). Catalysed by uroporphyrin-III C-methyltransferase / precorrin-2 dehydrogenase / sirohydrochlorin ferrochelatase: cysG.

Reaction sequence 13
1. GTP <=> Formamidopyrimidine nucleoside triphosphate. Reaction R00428 (NMBNZ0533_0852), as in step 1 of reaction sequence 2.
2. Formamidopyrimidine nucleoside triphosphate <=> 2,5-Diaminopyrimidine nucleoside triphosphate. Reaction R05046 (NMBNZ0533_0852), as in step 2 of reaction sequence 2.
3. 2,5-Diaminopyrimidine nucleoside triphosphate <=> 2,5-Diamino-6-(5'-triphosphoryl-3',4'-trihydroxy-2'-oxopentyl)-amino-4-oxopyrimidine. Reaction R05048 (NMBNZ0533_0852), as in step 3 of reaction sequence 2.
4. 2,5-Diamino-6-(5'-triphosphoryl-3',4'-trihydroxy-2'-oxopentyl)-amino-4-oxopyrimidine <=> 7,8-Dihydroneopterin 3'-triphosphate. Reaction R04639 (NMBNZ0533_0852), as in step 4 of reaction sequence 2.
5. 7,8-Dihydroneopterin 3'-triphosphate <=> 6-Carboxy-5,6,7,8-tetrahydropterin. 7,8-Dihydroneopterin 3'-triphosphate + H2O <=> 6-Carboxy-5,6,7,8-tetrahydropterin + Acetaldehyde + Triphosphate (R09959, EC 4.1.2.50). Catalysed by 6-pyruvoyltetrahydropterin/6-carboxytetrahydropterin synthase: queD (NMBNZ0533_0564).
6. 6-Carboxy-5,6,7,8-tetrahydropterin <=> 7-Carboxy-7-carbaguanine. 6-Carboxy-5,6,7,8-tetrahydropterin <=> 7-Carboxy-7-carbaguanine + Ammonia (R10002, EC 4.3.99.3). Catalysed by 7-carboxy-7-deazaguanine synthase: NMBNZ0533_0566.
7. 7-Carboxy-7-carbaguanine <=> 7-Cyano-7-carbaguanine. 2 ATP + Ammonia + 7-Carboxy-7-carbaguanine <=> 2 AMP + 2 Diphosphate + 7-Cyano-7-carbaguanine (R09978, EC 6.3.4.20). Catalysed by 7-cyano-7-deazaguanine synthase: NMBNZ0533_0562.
8. 7-Cyano-7-carbaguanine <=> 7-Aminomethyl-7-carbaguanine. 7-Aminomethyl-7-carbaguanine + 2 NADP+ <=> 7-Cyano-7-carbaguanine + 2 NADPH + 2 H+ (R07605, EC 1.7.1.13). Catalysed by 7-cyano-7-deazaguanine reductase: queF (NMBNZ0533_1927).

Reaction sequence 14
1. Oxaloacetate + Propanoyl-CoA <=> 2-Methylcitrate. 2-Methylcitrate + CoA <=> Propanoyl-CoA + Oxaloacetate + H2O (R00931, EC 2.3.3.5). Catalysed by 2-methylcitrate synthase: prpC.
2. 2-Methylcitrate <=> 2-Methyl-trans-aconitate. 2-Methylcitrate <=> 2-Methyl-trans-aconitate + H2O (R11263, EC 4.2.1.117). Catalysed by 2-methylcitrate dehydratase (2-methyl-trans-aconitate forming): acnD (NMBNZ0533_1816).
3. 2-Methyl-trans-aconitate <=> (Z)-But-2-ene-1,2,3-tricarboxylate (R11264, EC 5.3.3.-). Catalysed by 2-methylaconitate isomerase: prpF (NMBNZ0533_1815).
4. (Z)-But-2-ene-1,2,3-tricarboxylate <=> (2S,3R)-3-Hydroxybutane-1,2,3-tricarboxylate. (2S,3R)-3-Hydroxybutane-1,2,3-tricarboxylate <=> (Z)-But-2-ene-1,2,3-tricarboxylate + H2O (R04425, EC 4.2.1.99). Catalysed by aconitate hydratase 2 / 2-methylisocitrate dehydratase: acnB.
5. (2S,3R)-3-Hydroxybutane-1,2,3-tricarboxylate <=> Succinate. (2S,3R)-3-Hydroxybutane-1,2,3-tricarboxylate <=> Pyruvate + Succinate (R00409, EC 4.1.3.30). Catalysed by methylisocitrate lyase: prpB (NMBNZ0533_1820).
6. Succinate <=> Fumarate. Reaction R02164 (sdhA, sdhB, sdhC, sdhD), as in step 8 of reaction sequence 4.
7. Fumarate <=> (S)-Malate. Reaction R01082 (fumB, fumC), as in step 9 of reaction sequence 4.
8. (S)-Malate <=> Oxaloacetate. Reaction R00361 (mqo), as in step 10 of reaction sequence 4.

Reaction sequence 15
1. Phosphoenolpyruvate + D-Erythrose 4-phosphate <=> 2-Dehydro-3-deoxy-D-arabino-heptonate 7-phosphate. Phosphoenolpyruvate + D-Erythrose 4-phosphate + H2O <=> 2-Dehydro-3-deoxy-D-arabino-heptonate 7-phosphate + Orthophosphate (R01826, EC 2.5.1.54). Catalysed by 3-deoxy-7-phosphoheptulonate synthase: aroG (NMBNZ0533_1937).
2. 2-Dehydro-3-deoxy-D-arabino-heptonate 7-phosphate <=> 3-Dehydroquinate. 2-Dehydro-3-deoxy-D-arabino-heptonate 7-phosphate <=> 3-Dehydroquinate + Orthophosphate (R03083, EC 4.2.3.4). Catalysed by 3-dehydroquinate synthase: aroB (NMBNZ0533_0513).
3. 3-Dehydroquinate <=> 3-Dehydroshikimate. 3-Dehydroquinate <=> 3-Dehydroshikimate + H2O (R03084, EC 4.2.1.10). Catalysed by 3-dehydroquinate dehydratase I: aroD (NMBNZ0533_1425).
4. 3-Dehydroshikimate <=> Shikimate. Shikimate + NADP+ <=> 3-Dehydroshikimate + NADPH + H+ (R02413, EC 1.1.1.25). Catalysed by shikimate dehydrogenase: aroE (NMBNZ0533_1887).
5. Shikimate <=> Shikimate 3-phosphate. ATP + Shikimate <=> ADP + Shikimate 3-phosphate (R02412, EC 2.7.1.71). Catalysed by shikimate kinase: aroK (NMBNZ0533_0514).
6. Shikimate 3-phosphate <=> 5-O-(1-Carboxyvinyl)-3-phosphoshikimate. Phosphoenolpyruvate + Shikimate 3-phosphate <=> Orthophosphate + 5-O-(1-Carboxyvinyl)-3-phosphoshikimate (R03460, EC 2.5.1.19). Catalysed by 3-phosphoshikimate 1-carboxyvinyltransferase: aroA (NMBNZ0533_1410).
7. 5-O-(1-Carboxyvinyl)-3-phosphoshikimate <=> Chorismate. 5-O-(1-Carboxyvinyl)-3-phosphoshikimate <=> Chorismate + Orthophosphate (R01714, EC 4.2.3.5). Catalysed by chorismate synthase: aroC (NMBNZ0533_1659).

Reaction sequence 16
1. D-Fructose 6-phosphate <=> D-Glucosamine 6-phosphate. L-Glutamine + D-Fructose 6-phosphate <=> L-Glutamate + D-Glucosamine 6-phosphate (R00768, EC 2.6.1.16). Catalysed by glutamine---fructose-6-phosphate transaminase (isomerizing): glmS (NMBNZ0533_0036).
2. D-Glucosamine 6-phosphate <=> alpha-D-Glucosamine 1-phosphate. alpha-D-Glucosamine 1-phosphate <=> D-Glucosamine 6-phosphate (R02060, EC 5.4.2.10). Catalysed by phosphoglucosamine mutase: glmM (NMBNZ0533_1669).
3. alpha-D-Glucosamine 1-phosphate <=> N-Acetyl-alpha-D-glucosamine 1-phosphate. Acetyl-CoA + alpha-D-Glucosamine 1-phosphate <=> CoA + N-Acetyl-alpha-D-glucosamine 1-phosphate (R05332, EC 2.3.1.157). Catalysed by bifunctional UDP-N-acetylglucosamine pyrophosphorylase / glucosamine-1-phosphate N-acetyltransferase: glmU (NMBNZ0533_0043).
4. N-Acetyl-alpha-D-glucosamine 1-phosphate <=> UDP-N-acetyl-alpha-D-glucosamine. UTP + N-Acetyl-alpha-D-glucosamine 1-phosphate <=> Diphosphate + UDP-N-acetyl-alpha-D-glucosamine (R00416, EC 2.7.7.23). Catalysed by bifunctional UDP-N-acetylglucosamine pyrophosphorylase / glucosamine-1-phosphate N-acetyltransferase: glmU.
5. UDP-N-acetyl-alpha-D-glucosamine <=> UDP-N-acetyl-3-(1-carboxyvinyl)-D-glucosamine. Phosphoenolpyruvate + UDP-N-acetyl-alpha-D-glucosamine <=> UDP-N-acetyl-3-(1-carboxyvinyl)-D-glucosamine + Orthophosphate (R00660, EC 2.5.1.7). Catalysed by UDP-N-acetylglucosamine 1-carboxyvinyltransferase: murA (NMBNZ0533_0012).
6. UDP-N-acetyl-3-(1-carboxyvinyl)-D-glucosamine <=> UDP-N-acetylmuramate. UDP-N-acetylmuramate + NAD+ <=> UDP-N-acetyl-3-(1-carboxyvinyl)-D-glucosamine + NADH + H+ (R03191, EC 1.3.1.98). Catalysed by UDP-N-acetylmuramate dehydrogenase: murB (NMBNZ0533_0859). Alternatively: UDP-N-acetylmuramate + NADP+ <=> UDP-N-acetyl-3-(1-carboxyvinyl)-D-glucosamine + NADPH + H+ (R03192, EC 1.3.1.98). Catalysed by UDP-N-acetylmuramate dehydrogenase: murB.

Reaction sequence 17
1. Chorismate <=> Anthranilate. Chorismate + Ammonia <=> Anthranilate + Pyruvate + H2O (R00985, EC 4.1.3.27). Catalysed by anthranilate synthase component I: trpE (NMBNZ0533_1074); anthranilate synthase component II: pabA (NMBNZ0533_1016). Alternatively: Chorismate + L-Glutamine <=> Anthranilate + Pyruvate + L-Glutamate (R00986, EC 4.1.3.27). Catalysed by anthranilate synthase component I: trpE; anthranilate synthase component II: pabA.
2. Anthranilate <=> N-(5-Phospho-D-ribosyl)anthranilate. N-(5-Phospho-D-ribosyl)anthranilate + Diphosphate <=> Anthranilate + 5-Phospho-alpha-D-ribose 1-diphosphate (R01073, EC 2.4.2.18). Catalysed by anthranilate phosphoribosyltransferase: trpD (NMBNZ0533_1017).
3. N-(5-Phospho-D-ribosyl)anthranilate <=> 1-(2-Carboxyphenylamino)-1-deoxy-D-ribulose 5-phosphate (R03509, EC 5.3.1.24). Catalysed by phosphoribosylanthranilate isomerase: trpF (NMBNZ0533_0735).
4. 1-(2-Carboxyphenylamino)-1-deoxy-D-ribulose 5-phosphate <=> Indoleglycerol phosphate. 1-(2-Carboxyphenylamino)-1-deoxy-D-ribulose 5-phosphate <=> Indoleglycerol phosphate + CO2 + H2O (R03508, EC 4.1.1.48). Catalysed by indole-3-glycerol phosphate synthase: trpC (NMBNZ0533_0277).
5. Indoleglycerol phosphate <=> L-Tryptophan. L-Serine + Indoleglycerol phosphate <=> L-Tryptophan + D-Glyceraldehyde 3-phosphate + H2O (R02722, EC 4.2.1.20). Catalysed by tryptophan synthase alpha chain: trpA (NMBNZ0533_0724); tryptophan synthase beta chain: trpB (NMBNZ0533_0746).

Reaction sequence 18
1. L-Glutamine <=> Carbamoyl phosphate. 2 ATP + L-Glutamine + HCO3- + H2O <=> 2 ADP + Orthophosphate + L-Glutamate + Carbamoyl phosphate (R00575, EC 6.3.5.5). Catalysed by carbamoyl-phosphate synthase large subunit: carB (NMBNZ0533_0470); carbamoyl-phosphate synthase small subunit: carA (NMBNZ0533_0474).
2. Carbamoyl phosphate <=> N-Carbamoyl-L-aspartate. Carbamoyl phosphate + L-Aspartate <=> Orthophosphate + N-Carbamoyl-L-aspartate (R01397, EC 2.1.3.2). Catalysed by aspartate carbamoyltransferase catalytic subunit: pyrB (NMBNZ0533_0106); aspartate carbamoyltransferase regulatory subunit: pyrI (NMBNZ0533_0107).
3. N-Carbamoyl-L-aspartate <=> (S)-Dihydroorotate. (S)-Dihydroorotate + H2O <=> N-Carbamoyl-L-aspartate (R01993, EC 3.5.2.3). Catalysed by dihydroorotase: pyrC (NMBNZ0533_0729).
4. (S)-Dihydroorotate <=> Orotate. (S)-Dihydroorotate + Quinone <=> Orotate + Hydroquinone (R01868, EC 1.3.5.2). Catalysed by dihydroorotate dehydrogenase: pyrD (NMBNZ0533_0227).
5. Orotate + 5-Phospho-alpha-D-ribose 1-diphosphate <=> Orotidine 5'-phosphate. Orotidine 5'-phosphate + Diphosphate <=> Orotate + 5-Phospho-alpha-D-ribose 1-diphosphate (R01870, EC 2.4.2.10). Catalysed by orotate phosphoribosyltransferase: pyrE (NMBNZ0533_0453).
6. Orotidine 5'-phosphate <=> UMP. Orotidine 5'-phosphate <=> UMP + CO2 (R00965, EC 4.1.1.23). Catalysed by orotidine-5'-phosphate decarboxylase: pyrF (NMBNZ0533_0871).

Reaction sequence 19
1. Glycerone phosphate <=> D-Glyceraldehyde 3-phosphate. D-Glyceraldehyde 3-phosphate <=> Glycerone phosphate (R01015, EC 5.3.1.1). Catalysed by triosephosphate isomerase (TIM): tpiA (NMBNZ0533_0441).
2. D-Glyceraldehyde 3-phosphate <=> 3-Phospho-D-glyceroyl phosphate. D-Glyceraldehyde 3-phosphate + Orthophosphate + NAD+ <=> 3-Phospho-D-glyceroyl phosphate + NADH + H+ (R01061, EC 1.2.1.12). Catalysed by glyceraldehyde 3-phosphate dehydrogenase (phosphorylating): NMBNZ0533_0209, gap (NMBNZ0533_2085).
3. 3-Phospho-D-glyceroyl phosphate <=> 3-Phospho-D-glycerate. ATP + 3-Phospho-D-glycerate <=> ADP + 3-Phospho-D-glyceroyl phosphate (R01512, EC 2.7.2.3). Catalysed by phosphoglycerate kinase: pgk (NMBNZ0533_0010).
4. 3-Phospho-D-glycerate <=> 2-Phospho-D-glycerate. 2-Phospho-D-glycerate <=> 3-Phospho-D-glycerate (R01518, EC 5.4.2.11). Catalysed by 2,3-bisphosphoglycerate-dependent phosphoglycerate mutase: gpm (NMBNZ0533_1579).
5. 2-Phospho-D-glycerate <=> Phosphoenolpyruvate. 2-Phospho-D-glycerate <=> Phosphoenolpyruvate + H2O (R00658, EC 4.2.1.11). Catalysed by enolase 1/2/3: eno (NMBNZ0533_1275).
6. Phosphoenolpyruvate <=> Pyruvate. ATP + Pyruvate <=> ADP + Phosphoenolpyruvate (R00200, EC 2.7.1.40). Catalysed by pyruvate kinase: pyk (NMBNZ0533_0095).

Reaction sequence 20
1. L-Aspartate <=> 4-Phospho-L-aspartate. Reaction R00480 (lysC), as in step 1 of reaction sequence 8.
2. 4-Phospho-L-aspartate <=> L-Aspartate 4-semialdehyde. Reaction R02291 (asd), as in step 2 of reaction sequence 8.
3. L-Aspartate 4-semialdehyde <=> L-Homoserine. L-Homoserine + NAD+ <=> L-Aspartate 4-semialdehyde + NADH + H+ (R01773, EC 1.1.1.3). Catalysed by homoserine dehydrogenase: hom (NMBNZ0533_1194). Alternatively: L-Homoserine + NADP+ <=> L-Aspartate 4-semialdehyde + NADPH + H+ (R01775, EC 1.1.1.3). Catalysed by homoserine dehydrogenase: hom.
4. L-Homoserine <=> O-Phospho-L-homoserine. ATP + L-Homoserine <=> ADP + O-Phospho-L-homoserine (R01771, EC 2.7.1.39). Catalysed by homoserine kinase type II: thrB (NMBNZ0533_1961).
5. O-Phospho-L-homoserine <=> L-Threonine. O-Phospho-L-homoserine + H2O <=> L-Threonine + Orthophosphate (R01466, EC 4.2.3.1). Catalysed by threonine synthase: thrC (NMBNZ0533_1230).

Reaction sequence 21
1. UDP <=> dUDP. Reaction R02018 (nrdA, nrdB), as in step 7 of reaction sequence 11.
2. dUDP <=> dUTP. Reaction R02331 (ndk), as in step 8 of reaction sequence 11.
3. dUTP <=> dUMP. dUTP + H2O <=> dUMP + Diphosphate (R02100, EC 3.6.1.23). Catalysed by dUTP diphosphatase: dut (NMBNZ0533_0941).
4. dUMP <=> dTMP. dUMP + 5,10-Methylenetetrahydrofolate <=> Dihydrofolate + dTMP (R02101, EC 2.1.1.45). Catalysed by thymidylate synthase: thyA (NMBNZ0533_1684).
5. dTMP <=> dTDP. ATP + dTMP <=> ADP + dTDP (R02094, EC 2.7.4.9). Catalysed by dTMP kinase: tmk (NMBNZ0533_0716).
6. dTDP <=> dTTP. ATP + dTDP <=> ADP + dTTP (R02093, EC 2.7.4.6). Catalysed by nucleoside-diphosphate kinase: ndk.

Reaction sequence 22
1. L-Glutamate <=> N-Acetyl-L-glutamate. Acetyl-CoA + L-Glutamate <=> CoA + N-Acetyl-L-glutamate (R00259, EC 2.3.1.1). Catalysed by glutamate N-acetyltransferase / amino-acid N-acetyltransferase: argJ (NMBNZ0533_0318); amino-acid N-acetyltransferase: argA (NMBNZ0533_0451).
2. N-Acetyl-L-glutamate <=> N-Acetyl-L-glutamate 5-phosphate. ATP + N-Acetyl-L-glutamate <=> ADP + N-Acetyl-L-glutamate 5-phosphate (R02649, EC 2.7.2.8). Catalysed by acetylglutamate kinase: argB (NMBNZ0533_1097).
3. N-Acetyl-L-glutamate 5-phosphate <=> N-Acetyl-L-glutamate 5-semialdehyde. N-Acetyl-L-glutamate 5-semialdehyde + Orthophosphate + NADP+ <=> N-Acetyl-L-glutamate 5-phosphate + NADPH + H+ (R03443, EC 1.2.1.38). Catalysed by N-acetyl-gamma-glutamyl-phosphate reductase: argC (NMBNZ0533_0538).
4. N-Acetyl-L-glutamate 5-semialdehyde <=> N-Acetylornithine. N-Acetylornithine + 2-Oxoglutarate <=> N-Acetyl-L-glutamate 5-semialdehyde + L-Glutamate (R02283, EC 2.6.1.11). Catalysed by acetylornithine/N-succinyldiaminopimelate aminotransferase: argD.
5. N-Acetylornithine <=> L-Ornithine. N-Acetylornithine + L-Glutamate <=> L-Ornithine + N-Acetyl-L-glutamate (R02282, EC 2.3.1.35). Catalysed by glutamate N-acetyltransferase / amino-acid N-acetyltransferase: argJ.

Reaction sequence 23
1. IMP <=> Xanthosine 5'-phosphate. IMP + NAD+ + H2O <=> Xanthosine 5'-phosphate + NADH + H+ (R01130, EC 1.1.1.205). Catalysed by IMP dehydrogenase: guaB (NMBNZ0533_1175).
2. Xanthosine 5'-phosphate <=> GMP. ATP + Xanthosine 5'-phosphate + Ammonia <=> AMP + Diphosphate + GMP (R01230, EC 6.3.5.2). Catalysed by GMP synthase (glutamine-hydrolysing): guaA (NMBNZ0533_0409). Alternatively: ATP + Xanthosine 5'-phosphate + L-Glutamine + H2O <=> AMP + Diphosphate + GMP + L-Glutamate (R01231, EC 6.3.5.2). Catalysed by GMP synthase (glutamine-hydrolysing): guaA.
3. GMP <=> GDP. ATP + GMP <=> ADP + GDP (R00332, EC 2.7.4.8). Catalysed by guanylate kinase: gmk (NMBNZ0533_1639).
4. GDP <=> GTP. ATP + GDP <=> ADP + GTP (R00330, EC 2.7.4.6). Catalysed by nucleoside-diphosphate kinase: ndk.

Reaction sequence 24
1. UMP <=> UDP. ATP + UMP <=> ADP + UDP (R00158, EC 2.7.4.22). Catalysed by uridylate kinase: pyrH (NMBNZ0533_2038).
2. UDP <=> UTP. ATP + UDP <=> ADP + UTP (R00156, EC 2.7.4.6). Catalysed by nucleoside-diphosphate kinase: ndk.
3. UTP <=> CTP. ATP + UTP + Ammonia <=> ADP + Orthophosphate + CTP (R00571, EC 6.3.4.2). Catalysed by CTP synthase: pyrG (NMBNZ0533_1527). Alternatively: ATP + UTP + L-Glutamine + H2O <=> ADP + Orthophosphate + CTP + L-Glutamate (R00573, EC 6.3.4.2). Catalysed by CTP synthase: pyrG.
4. CTP <=> CDP. ATP + CDP <=> ADP + CTP (R00570, EC 2.7.4.6). Catalysed by nucleoside-diphosphate kinase: ndk.

Reaction sequence 25
1. Sedoheptulose 7-phosphate <=> D-glycero-beta-D-manno-Heptose 7-phosphate (R05645, EC 5.3.1.28). Catalysed by D-sedoheptulose 7-phosphate isomerase: gmhA (NMBNZ0533_2025).
2. D-glycero-beta-D-manno-Heptose 7-phosphate <=> D-glycero-beta-D-manno-Heptose 1,7-bisphosphate. ATP + D-glycero-beta-D-manno-Heptose 7-phosphate <=> ADP + D-glycero-beta-D-manno-Heptose 1,7-bisphosphate (R05646, EC 2.7.1.167). Catalysed by D-glycero-beta-D-manno-heptose-7-phosphate kinase: hldE_N (NMBNZ0533_0872).
3. D-glycero-beta-D-manno-Heptose 1,7-bisphosphate <=> D-glycero-beta-D-manno-Heptose 1-phosphate. D-glycero-beta-D-manno-Heptose 1,7-bisphosphate + H2O <=> D-glycero-beta-D-manno-Heptose 1-phosphate + Orthophosphate (R05647, EC 3.1.3.82). Catalysed by D-glycero-D-manno-heptose 1,7-bisphosphate phosphatase: gmhB (NMBNZ0533_1964).
4. D-glycero-beta-D-manno-Heptose 1-phosphate <=> ADP-D-glycero-beta-D-manno-heptose. ATP + D-glycero-beta-D-manno-Heptose 1-phosphate <=> Diphosphate + ADP-D-glycero-beta-D-manno-heptose (R05644, EC 2.7.7.70). Catalysed by D-glycero-beta-D-manno-heptose 1-phosphate adenylyltransferase: hldE_C (NMBNZ0533_2007).
5. ADP-D-glycero-beta-D-manno-heptose <=> ADP-L-glycero-beta-D-manno-heptose (R05176, EC 5.1.3.20). Catalysed by ADP-L-glycero-D-manno-heptose 6-epimerase: gme (NMBNZ0533_0875).

Reaction sequence 26
1. L-Aspartate <=> Iminoaspartate. L-Aspartate + Oxygen <=> Iminoaspartate + Hydrogen peroxide (R00481, EC 1.4.3.16). Catalysed by L-aspartate oxidase: nadB (NMBNZ0533_1856).
2. Iminoaspartate <=> Quinolinate. Quinolinate + 2 H2O + Orthophosphate <=> Iminoaspartate + Glycerone phosphate (R04292, EC 2.5.1.72). Catalysed by quinolinate synthase: nadA (NMBNZ0533_1855).
3. Quinolinate <=> Nicotinate D-ribonucleotide. Nicotinate D-ribonucleotide + Diphosphate + CO2 <=> Quinolinate + 5-Phospho-alpha-D-ribose 1-diphosphate (R03348, EC 2.4.2.19). Catalysed by nicotinate-nucleotide pyrophosphorylase (carboxylating): nadC (NMBNZ0533_1853).
4. Nicotinate D-ribonucleotide <=> Deamino-NAD+. ATP + Nicotinate D-ribonucleotide <=> Diphosphate + Deamino-NAD+ (R03005, EC 2.7.7.18). Catalysed by nicotinate-nucleotide adenylyltransferase: nadD (NMBNZ0533_1956).
5. Deamino-NAD+ <=> NAD+. ATP + Deamino-NAD+ + Ammonia <=> AMP + Diphosphate + NAD+ (R00189, EC 6.3.1.5). Catalysed by NAD+ synthase: nadE (NMBNZ0533_1351).

Reaction sequence 27
1. Pantothenate <=> D-4'-Phosphopantothenate. ATP + Pantothenate <=> ADP + D-4'-Phosphopantothenate (R03018, EC 2.7.1.33). Catalysed by biotin---[acetyl-CoA-carboxylase] ligase / type III pantothenate kinase: NMBNZ0533_2006.
2. D-4'-Phosphopantothenate <=> (R)-4'-Phosphopantothenoyl-L-cysteine. CTP + D-4'-Phosphopantothenate + L-Cysteine <=> CMP + Diphosphate + (R)-4'-Phosphopantothenoyl-L-cysteine (R04231, EC 6.3.2.5). Catalysed by phosphopantothenoylcysteine decarboxylase / phosphopantothenate---cysteine ligase: coaBC (NMBNZ0533_1636).
3. (R)-4'-Phosphopantothenoyl-L-cysteine <=> Pantetheine 4'-phosphate. (R)-4'-Phosphopantothenoyl-L-cysteine <=> Pantetheine 4'-phosphate + CO2 (R03269, EC 4.1.1.36). Catalysed by phosphopantothenoylcysteine decarboxylase / phosphopantothenate---cysteine ligase: coaBC.
4. Pantetheine 4'-phosphate <=> Dephospho-CoA. ATP + Pantetheine 4'-phosphate <=> Diphosphate + Dephospho-CoA (R03035, EC 2.7.7.3). Catalysed by pantetheine-phosphate adenylyltransferase: coaD (NMBNZ0533_1951).
5. Dephospho-CoA <=> CoA. ATP + Dephospho-CoA <=> ADP + CoA (R00130, EC 2.7.1.24). Catalysed by dephospho-CoA kinase: coaE (NMBNZ0533_1914).

Reaction sequence 28
1. Pimeloyl-[acyl-carrier protein] <=> 8-Amino-7-oxononanoate. Pimeloyl-[acyl-carrier protein] + L-Alanine <=> 8-Amino-7-oxononanoate + Acyl-carrier protein + CO2 (R10124, EC 2.3.1.47). Catalysed by 8-amino-7-oxononanoate synthase: bioF (NMBNZ0533_1779).
2. New starting compound: Pimeloyl-CoA <=> 8-Amino-7-oxononanoate. Pimeloyl-CoA + L-Alanine <=> 8-Amino-7-oxononanoate + CoA + CO2 (R03210, EC 2.3.1.47). Catalysed by 8-amino-7-oxononanoate synthase: bioF.
3. 8-Amino-7-oxononanoate <=> 7,8-Diaminononanoate. S-Adenosyl-L-methionine + 8-Amino-7-oxononanoate <=> S-Adenosyl-4-methylthio-2-oxobutanoate + 7,8-Diaminononanoate (R03231, EC 2.6.1.62). Catalysed by adenosylmethionine---8-amino-7-oxononanoate aminotransferase: bioA (NMBNZ0533_0782).
4. 7,8-Diaminononanoate <=> Dethiobiotin. ATP + 7,8-Diaminononanoate + CO2 <=> ADP + Orthophosphate + Dethiobiotin (R03182, EC 6.3.3.3). Catalysed by dethiobiotin synthetase: bioD (NMBNZ0533_0783).
5. Dethiobiotin <=> Biotin. Dethiobiotin + Sulfur donor + 2 S-Adenosyl-L-methionine + 2 e- + 2 H+ <=> Biotin + 2 L-Methionine + 2 5'-Deoxyadenosine (R01078, EC 2.8.1.6). Catalysed by biotin synthase: bioB (NMBNZ0533_1158).

Reaction sequence 29
1. IMP <=> N6-(1,2-Dicarboxyethyl)-AMP. GTP + IMP + L-Aspartate <=> GDP + Orthophosphate + N6-(1,2-Dicarboxyethyl)-AMP (R01135, EC 6.3.4.4). Catalysed by adenylosuccinate synthase: purA (NMBNZ0533_0862).
2. N6-(1,2-Dicarboxyethyl)-AMP <=> AMP. N6-(1,2-Dicarboxyethyl)-AMP <=> Fumarate + AMP (R01083, EC 4.3.2.2). Catalysed by adenylosuccinate lyase: purB.
3. AMP <=> ADP. ATP + AMP <=> 2 ADP (R00127, EC 2.7.4.3). Catalysed by adenylate kinase: adk (NMBNZ0533_0870).
4. ADP <=> ATP. ATP + NDP <=> ADP + Nucleoside triphosphate (R00331, EC 2.7.4.6). Catalysed by nucleoside-diphosphate kinase: ndk.

Reaction sequence 30
1. D-Ribulose 5-phosphate <=> D-Arabinose 5-phosphate. D-Arabinose 5-phosphate <=> D-Ribulose 5-phosphate (R01530, EC 5.3.1.13). Catalysed by arabinose-5-phosphate isomerase: kdsD (NMBNZ0533_1894).
2. D-Arabinose 5-phosphate <=> 3-Deoxy-D-manno-octulosonate 8-phosphate. 3-Deoxy-D-manno-octulosonate 8-phosphate + Orthophosphate <=> Phosphoenolpyruvate + D-Arabinose 5-phosphate + H2O (R03254, EC 2.5.1.55). Catalysed by 2-dehydro-3-deoxyphosphooctonate aldolase (KDO 8-P synthase): kdsA (NMBNZ0533_1273).
3. 3-Deoxy-D-manno-octulosonate 8-phosphate <=> 3-Deoxy-D-manno-octulosonate. 3-Deoxy-D-manno-octulosonate 8-phosphate + H2O <=> 3-Deoxy-D-manno-octulosonate + Orthophosphate (R03350, EC 3.1.3.45). Catalysed by 3-deoxy-D-manno-octulosonate 8-phosphate phosphatase (KDO 8-P phosphatase): kdsC (NMBNZ0533_1893).
4. 3-Deoxy-D-manno-octulosonate <=> CMP-3-deoxy-D-manno-octulosonate. CTP + 3-Deoxy-D-manno-octulosonate <=> Diphosphate + CMP-3-deoxy-D-manno-octulosonate (R03351, EC 2.7.7.38). Catalysed by 3-deoxy-manno-octulosonate cytidylyltransferase (CMP-KDO synthetase): kdsB (NMBNZ0533_0721).

Reaction sequence 31
1. Tetrahydrofolate <=> 5,10-Methylenetetrahydrofolate. 5,10-Methylenetetrahydrofolate + Glycine + H2O <=> Tetrahydrofolate + L-Serine (R00945, EC 2.1.2.1). Catalysed by glycine hydroxymethyltransferase: glyA (NMBNZ0533_1080).
2. 5,10-Methylenetetrahydrofolate <=> 5,10-Methenyltetrahydrofolate. 5,10-Methylenetetrahydrofolate + NADP+ <=> 5,10-Methenyltetrahydrofolate + NADPH (R01220, EC 1.5.1.5). Catalysed by methylenetetrahydrofolate dehydrogenase (NADP+) / methenyltetrahydrofolate cyclohydrolase: folD (NMBNZ0533_2011).
3. 5,10-Methenyltetrahydrofolate <=> 10-Formyltetrahydrofolate. 5,10-Methenyltetrahydrofolate + H2O <=> 10-Formyltetrahydrofolate + H+ (R01655, EC 3.5.4.9). Catalysed by methylenetetrahydrofolate dehydrogenase (NADP+) / methenyltetrahydrofolate cyclohydrolase: folD.
4. 10-Formyltetrahydrofolate <=> Tetrahydrofolate. Tetrahydrofolate + Formate + ATP <=> ADP + Orthophosphate + 10-Formyltetrahydrofolate (R00943, EC 6.3.4.3). Catalysed by formate--tetrahydrofolate ligase: fhs (NMBNZ0533_0483).

Reaction sequence 32
1. beta-D-Glucose 6-phosphate <=> D-Glucono-1,5-lactone 6-phosphate. Reaction R02736 (zwf), as in step 1 of reaction sequence 3.
2. D-Glucono-1,5-lactone 6-phosphate <=> 6-Phospho-D-gluconate. Reaction R02035 (pgl), as in step 2 of reaction sequence 3.
3. 6-Phospho-D-gluconate <=> 2-Dehydro-3-deoxy-6-phospho-D-gluconate. 6-Phospho-D-gluconate <=> 2-Dehydro-3-deoxy-6-phospho-D-gluconate + H2O (R02036, EC 4.2.1.12). Catalysed by phosphogluconate dehydratase: edd (NMBNZ0533_1380).
4. 2-Dehydro-3-deoxy-6-phospho-D-gluconate <=> D-Glyceraldehyde 3-phosphate + Pyruvate (R05605, EC 4.1.2.14). Catalysed by 2-dehydro-3-deoxyphosphogluconate aldolase / (4S)-4-hydroxy-2-oxoglutarate aldolase: eda (NMBNZ0533_1381).

Reaction sequence 33
1. Glycine + Lipoylprotein <=> [Protein]-S8-aminomethyldihydrolipoyllysine + CO2 (R03425, EC 1.4.4.2). Catalysed by glycine cleavage system P protein (glycine dehydrogenase): gcvP (NMBNZ0533_1654).
2. [Protein]-S8-aminomethyldihydrolipoyllysine + Tetrahydrofolate <=> Dihydrolipoylprotein + 5,10-Methylenetetrahydrofolate + Ammonia (R04125, EC 2.1.2.10). Catalysed by glycine cleavage system T protein (aminomethyltransferase): gcvT (NMBNZ0533_0613).
3. Dihydrolipoylprotein <=> Lipoylprotein. Dihydrolipoylprotein + NAD+ <=> Lipoylprotein + NADH + H+ (R03815, EC 1.8.1.4). Catalysed by dihydrolipoyl dehydrogenase: NMBNZ0533_0997, NMBNZ0533_1006, NMBNZ0533_1331.
4. From the substrate of step 2: Glycine + Tetrahydrofolate <=> Ammonia + 5,10-Methylenetetrahydrofolate. Glycine + Tetrahydrofolate + NAD+ <=> 5,10-Methylenetetrahydrofolate + Ammonia + CO2 + NADH + H+ (R01221, EC 1.4.1.27). Catalysed by glycine cleavage system P protein (glycine dehydrogenase): gcvP; dihydrolipoyl dehydrogenase: NMBNZ0533_0997, NMBNZ0533_1006, NMBNZ0533_1331; glycine cleavage system T protein (aminomethyltransferase): gcvT; glycine cleavage system H protein: gcvH (NMBNZ0533_0614).

Reaction sequence 34
1. 3-Methyl-2-oxobutanoic acid + Acetyl-CoA <=> alpha-Isopropylmalate. alpha-Isopropylmalate + CoA <=> Acetyl-CoA + 3-Methyl-2-oxobutanoic acid + H2O (R01213, EC 2.3.3.13). Catalysed by 2-isopropylmalate synthase: leuA (NMBNZ0533_1093).
2. alpha-Isopropylmalate => (2R,3S)-3-Isopropylmalate. alpha-Isopropylmalate <=> 2-Isopropylmaleate + H2O (R03968, EC 4.2.1.33). Catalysed by 3-isopropylmalate/(R)-2-methylmalate dehydratase large subunit: leuC (NMBNZ0533_1239); 3-isopropylmalate/(R)-2-methylmalate dehydratase small subunit: leuD (NMBNZ0533_1241). Then: (2R,3S)-3-Isopropylmalate <=> 2-Isopropylmaleate + H2O (R04001, EC 4.2.1.33). Catalysed by 3-isopropylmalate/(R)-2-methylmalate dehydratase large subunit: leuC; 3-isopropylmalate/(R)-2-methylmalate dehydratase small subunit: leuD.
3. (2R,3S)-3-Isopropylmalate <=> 4-Methyl-2-oxopentanoate. (2R,3S)-3-Isopropylmalate + NAD+ <=> (2S)-2-Isopropyl-3-oxosuccinate + NADH + H+ (R04426, EC 1.1.1.85). Catalysed by 3-isopropylmalate dehydrogenase: leuB (NMBNZ0533_1244). Then: 4-Methyl-2-oxopentanoate + CO2 <=> (2S)-2-Isopropyl-3-oxosuccinate (R01652). Non-enzymatic.

Reaction sequence 35 (genes listed for only part of it)
1. Acetyl-CoA <=> Malonyl-CoA. ATP + Acetyl-CoA + HCO3- <=> ADP + Orthophosphate + Malonyl-CoA (R00742, EC 6.4.1.2). Catalysed by acetyl-CoA carboxylase, biotin carboxylase subunit: accC (NMBNZ0533_0465); acetyl-CoA carboxylase carboxyl transferase subunit alpha: accA (NMBNZ0533_1151); acetyl-CoA carboxylase carboxyl transferase subunit beta: accD (NMBNZ0533_0725); acetyl-CoA carboxylase biotin carboxyl carrier protein: accB (NMBNZ0533_0466).
2. Malonyl-CoA <=> Malonyl-[acyl-carrier protein]. Malonyl-CoA + Acyl-carrier protein <=> CoA + Malonyl-[acyl-carrier protein] (R01626, EC 2.3.1.39). Catalysed by [acyl-carrier-protein] S-malonyltransferase: fabD (NMBNZ0533_0411).
3. From the substrate of step 1: Acetyl-CoA <=> Acetyl-[acyl-carrier protein]. Reaction R01624. No gene is listed for this step.
4. Acetyl-[acyl-carrier protein] + Malonyl-[acyl-carrier protein] <=> Acetoacetyl-[acp]. Reaction R04355 (fabF, NMBNZ0533_1678), as in step 1 of reaction sequence 1.
Alternative to steps 3-4: Acetyl-CoA + Malonyl-[acyl-carrier protein] <=> Acetoacetyl-[acp]. Acetyl-CoA + Malonyl-[acyl-carrier protein] <=> Acetoacetyl-[acp] + CoA + CO2 (R10707, EC 2.3.1.180). Catalysed by 3-oxoacyl-[acyl-carrier-protein] synthase III: fabH (NMBNZ0533_0413).

Reaction sequence 36
1. D-Glucose 1-phosphate <=> dTDP-glucose. dTTP + D-Glucose 1-phosphate <=> Diphosphate + dTDP-glucose (R02328, EC 2.7.7.24). Catalysed by glucose-1-phosphate thymidylyltransferase: rfbA1 (NMBNZ0533_0068), rfbA2 (NMBNZ0533_0085).
2. dTDP-glucose <=> dTDP-4-oxo-6-deoxy-D-glucose. dTDP-glucose <=> dTDP-4-oxo-6-deoxy-D-glucose + H2O (R06513, EC 4.2.1.46). Catalysed by dTDP-glucose 4,6-dehydratase: rfbB1 (NMBNZ0533_0069), rfbB2 (NMBNZ0533_0084).

This pathway is Metabolic pathways - Neisseria meningitidis NZ-05/33 (serogroup B).
KEGG pathway nmz01100
